One subsystem of Path2Models BMID000000140471, a genome-scale metabolic model of Cyanothece sp. (strain PCC 7822): 16 reactions and 25 genes.
The model assigns no subsystems; reactions are grouped by the KEGG pathway of their KEGG reaction, so a group may be only a fragment of its pathway. Arrows are two-way because the pipeline did not curate directions.

1. alpha-D-Glucose 1-phosphate 1,6-phosphomutase, EC 5.4.2.10, 5.4.2.2, 5.4.2.5, 5.4.2.6, 5.4.2.8
   alpha-D-glucose 6-phosphate(2-) ⇌ alpha-D-glucose 1-phosphate(2-)  (intracellular)
   Genes: Cyan7822_2491 or MetaCyc_GJAC_5729_MONOMER or MetaCyc_GJAC_2520_MONOMER or MetaCyc_GJAC_3565_MONOMER

2. UTP:alpha-D-glucose-1-phosphate uridylyltransferase, EC 2.7.7.9
   H(+) + diphosphate(3-) + UDP-D-glucose(2-) ⇌ H(+) + UTP (3-) + alpha-D-glucose 1-phosphate(2-)  (intracellular)
   Genes: Cyan7822_1062 or MetaCyc_GJAC_1078_MONOMER

3. UDP-glucose:alpha-D-galactose-1-phosphate uridylyltransferase, EC 2.7.7.12
   alpha-D-galactose 1-phosphate(2-) + UDP-D-glucose(2-) ⇌ alpha-D-glucose 1-phosphate(2-) + UDP-alpha-D-galactose  (intracellular)
   Genes: Cyan7822_2932 or Cyan7822_5876 or MetaCyc_GJAC_5935_MONOMER or MetaCyc_GJAC_2968_MONOMER

4. UDP-glucose 4-epimerase, EC 5.1.3.2
   UDP-D-glucose(2-) ⇌ UDP-alpha-D-galactose  (intracellular)
   Genes: Cyan7822_3981 or Cyan7822_5725 or Cyan7822_6763 or MetaCyc_GJAC_6742_MONOMER or MetaCyc_GJAC_5838_MONOMER or MetaCyc_GJAC_4022_MONOMER

5. UTP:alpha-D-galactose-1-phosphate uridylyltransferase, EC 2.7.7.10
   H(+) + diphosphate(3-) + UDP-alpha-D-galactose ⇌ H(+) + UTP (3-) + alpha-D-galactose 1-phosphate(2-)  (intracellular)
   Genes: Cyan7822_2932 or Cyan7822_5876

6. ATP:D-galactose 1-phosphotransferase, EC 2.7.1.6
   H(+) + alpha-D-galactose 1-phosphate(2-) + ADP ⇌ ATP + D-galactopyranose  (intracellular)
   Genes: Cyan7822_5878

7. UTP:D-Tagatose 6-phosphate 1-phosphotransferase, EC 2.7.1.11
   2 H(+) + D-tagatose 1,6-bisphosphate + UDP ⇌ UTP (3-) + D-tagatofuranose 6-phosphate(2-)  (intracellular)
   Genes: Cyan7822_0159 or Cyan7822_3033

8. ATP:D-tagatose-6-phosphate 1-phosphotransferase, EC 2.7.1.11, 2.7.1.144, 2.7.1.145, 2.7.1.56
   H(+) + D-tagatose 1,6-bisphosphate + ADP ⇌ ATP + D-tagatofuranose 6-phosphate(2-)  (intracellular)
   Genes: Cyan7822_0159 or Cyan7822_3033

9. CTP:D-Tagatose 6-phosphate 1-phosphotransferase, EC 2.7.1.11
   2 H(+) + D-tagatose 1,6-bisphosphate + CDP ⇌ CTP(3-) + D-tagatofuranose 6-phosphate(2-)  (intracellular)
   Genes: Cyan7822_0159 or Cyan7822_3033

10. ITP:D-Tagatose 6-phosphate 1-phosphotransferase, EC 2.7.1.11
   2 H(+) + D-tagatose 1,6-bisphosphate + IDP ⇌ ITP(3-) + D-tagatofuranose 6-phosphate(2-)  (intracellular)
   Genes: Cyan7822_0159 or Cyan7822_3033

11. UDP-D-galactopyranose furanomutase, EC 5.4.99.9
   UDP-alpha-D-galactose ⇌ UDP-alpha-D-galactofuranose  (intracellular)
   Genes: MetaCyc_GJAC_5941_MONOMER

12. ATP:alpha-D-glucose 6-phosphotransferase, EC 2.7.1.1, 2.7.1.2
   H(+) + alpha-D-glucose 6-phosphate(2-) + ADP ⇌ ATP + alpha-D-glucose  (intracellular)
   Genes: Cyan7822_1498 or Cyan7822_5605

13. alpha-D-Glucose 6-phosphate phosphohydrolase, EC 3.1.3.9
   H2O + alpha-D-glucose 6-phosphate(2-) ⇌ phosphate + alpha-D-glucose  (intracellular)
   Genes: Cyan7822_1498 or Cyan7822_5605

14. Lactose 6-phosphate 6-phosphogalactohydrolase, EC 3.2.1.85
   H2O + lactose 6-phosphate ⇌ beta-D-glucose + D-galactose 6-phosphate  (intracellular)
   Genes: Cyan7822_5582

15. sucrose glucohydrolase, EC 3.2.1.10, 3.2.1.20, 3.2.1.26, 3.2.1.48
   sucrose + H2O ⇌ beta-D-fructofuranose + D-glucopyranose  (intracellular)
   Genes: Cyan7822_0581

16. N-acetyl-D-galactosamine 6-phosphate amidohydrolase, EC 3.5.1.25
   H2O + N-acetyl-D-galactosamine 6-phosphate ⇌ acetate + D-galactosamine 6-phosphate  (intracellular)
   Genes: MetaCyc_GJAC_3168_MONOMER

Subsystem: Galactose metabolism